698954.3 (emmamglass/bacterialvaginosis_interactions): Arginine and proline metabolism
Organism: Gardnerella vaginalis 6420B
12 reactions and 10 genes.
The model file names no subsystems; reactions are grouped by the subsystem or pathway that their identifiers have in BiGG, VMH, KEGG or MetaCyc, so a group may be only a fragment of its pathway.
Gene identifiers with a prefix, such as lagg:B0E33_10030, appear to be sequence matches in KEGG and can belong to other species.

- 4-Guanidinobutanamide + H2O -> 4-Guanidinobutanoate + NH3 in the cytosol. 4-Guanidinobutanamide amidohydrolase (EC 3.5.1.4), encoded by lagg:B0E33_10030 or vei:Veis_0353.
- trans-4-Hydroxy-L-proline + NAD <-> 3-Hydroxy-L-1-pyrroline-5-carboxylate + NADH + 2 H+ in the cytosol. HPROa (EC 1.5.1.2), encoded by gva:HMPREF0424_0647.
- NADP + trans-4-Hydroxy-L-proline <-> NADPH + 2 H+ + 3-Hydroxy-L-1-pyrroline-5-carboxylate in the cytosol. L-hydroxyproline dehydrogenase (NADP) (EC 1.5.1.2), encoded by gva:HMPREF0424_0647.
- gamma-L-Glutamylputrescine + H2O + O2 -> gamma-glutamyl-gamma-butyraldehyde + H2O2 + NH3 in the cytosol. rxn05124 (EC 1.4.3.-, 1.4.3.M3), encoded by bac:BamMC406_5161.
- Ornithine -> L-Proline + NH3 in the cytosol. L-Ornithine Ammonia-Lyase (Cyclizing; L-Proline-Forming) (EC 4.3.1.12), encoded by car:cauri_1343.
- L-Proline + NADP <-> 1-Pyrroline-5-carboxylate + NADPH + 2 H+ in the cytosol. 1-pyrroline-5-carboxylate reductase (EC 1.5.1.2), encoded by gva:HMPREF0424_0647.
- NAD + L-Proline <-> NADH + 2 H+ + 1-Pyrroline-5-carboxylate in the cytosol. 1-pyrroline-5-carboxylate reductase (EC 1.5.1.2), encoded by gva:HMPREF0424_0647.
- L-Proline -> D-Proline in the cytosol. Proline Racemase (EC 5.1.1.4), encoded by hdi:HDIA_0807.
- (2S,4R)-2-amino-4-hydroxypentanedioate + 2-Oxoglutarate <-> (2R)-2-hydroxy-4-oxopentanedioate + L-Glutamate in the cytosol. L-erythro-4-Hydroxyglutamate:2-oxoglutarate aminotransferase (EC 2.6.1.1, 2.6.1.23), encoded by gva:HMPREF0424_1220.
- ATP + L-Glutamate <-> L-Glutamyl 5-phosphate + ADP in the cytosol. ATP-L-glutamate 5-phosphotransferase (EC 2.7.2.11), encoded by gva:HMPREF0424_1221.
- NADPH + H+ + L-Glutamyl 5-phosphate -> L-Glutamate5-semialdehyde + NADP + Phosphate in the cytosol. Glutamate-5-Semialdehyde Dehydrogenase, Glyoxysome (EC 1.2.1.41), encoded by gva:HMPREF0424_1018.
- Putrescine + Acetyl-CoA -> N-Acetylputrescine + CoA + H+ in the cytosol. Acetyl-Coa:Putrescine N-Acetyltransferase (EC 2.3.1.57), encoded by vmi:AL543_00640.